AGORA2 Staphylococcus epidermidis A487: Cholesterol metabolism
Organism: Staphylococcus epidermidis A487
5 reactions and 4 genes.

- Dimethylallyl diphosphate + Isopentenyl diphosphate -> Geranyl diphosphate + Diphosphate in the cytosol. Dimethylallyltranstransferase (EC 2.5.1.1), encoded by unknown gene and SEA486_RS05295 and unknown genes.
- Geranyl diphosphate + Isopentenyl diphosphate -> Farnesyl diphosphate + Diphosphate in the cytosol. Geranyltranstransferase (EC 2.5.1.10), encoded by unknown gene and SEA486_RS05295 and unknown genes.
- Farnesyl diphosphate + Isopentenyl diphosphate -> 2-trans,6-trans,10-trans-geranylgeranyl diphosphate(3-) + Diphosphate in the cytosol. Farnesyltranstransferase (EC 2.5.1.29), encoded by SEA486_RS05090 or SEA486_RS05100.
- Farnesyl diphosphate + Isopentenyl diphosphate -> Diphosphate + trans,trans,cis-Geranylgeranyl diphosphate in the cytosol. Farnesyltranstransferase (Trans, Trans, Cis-Geranylgeranyl Diphosphate-Generating) (EC 2.5.1.-), encoded by SEA486_RS04090.
- CoA + (R)-mevalonate + 2 NADP+ <-> 2 H+ + Hydroxymethylglutaryl-CoA + 2 NADPH in the cytosol. (R)-Mevalonate:NADP+ Oxidoreductase (Coa Acylating) (EC 1.1.1.34), no gene assigned.

Genes: SEA486_RS05295, SEA486_RS05090, SEA486_RS05100, SEA486_RS04090